S42_minglc_871_04-11-2021 (andreas-wagner-uzh/community-assembly-2022): Primary bile acid biosynthesis
Organism: an organism or community that the file does not name
5 reactions.
The model file names no subsystems; reactions are grouped by the subsystem or pathway that their identifiers have in BiGG, VMH, KEGG or MetaCyc, so a group may be only a fragment of its pathway.

reaction | equation | compartment | EC | gene rule | PMID
R08759 | 5beta-Cholestane-3alpha,7alpha,12alpha,26-tetrol -> 2 H+ + 3alpha,7alpha,12alpha-Trihydroxy-5beta-cholestan-26-al | cytosol | - | - | -
Glycocholate amidohydrolase | H2O + Glycocholate -> Glycine + Cholate | cytosol | - | - | -
3alpha,7alpha-dihydroxy-5beta-cholanoyl-CoA:glycineN-choloyltransferase | Glycine + Chenodeoxycholoyl-CoA -> CoA + Chenodeoxyglycocholate | cytosol | - | - | -
choloyl-CoA hydrolase | H2O + Choloyl-CoA <-> CoA + Cholate | cytosol | - | - | -
chenodeoxycholoyl-CoA hydrolase | CoA + Chenodeoxycholate <-> H2O + Chenodeoxycholoyl-CoA | cytosol | - | - | -